Exchange and demand reactions in Saccharomyces cerevisiae
Subsystem of Saccharomyces cerevisiae-O-971.67342882049 (SandraCastilloPriego/CarveFungi), a genome-scale metabolic model of Saccharomyces cerevisiae. It holds 279 reactions.

Boundary reactions, extracellular, both ways: O-acetyl-L-carnitine; (1->3)-beta-D-glucan; 2-methylbutyrate; (4-hydroxyphenyl)acetate; 8-amino-7-oxonooic acid zwitterion; adenine; adenosine; ash 1 g; L-aspartate; citrate(3-); CMP(2-); cytosine; cytidine; 2'-deoxyadenosine; 7,8-diaminonooate cation; 2'-deoxycytidine; 2'-deoxyguanosine; FMN(3-); fumarate(2-); D-gluconate; L-glutamine zwitterion; guanosine; guanine; hydroquinone; hypoxanthine; indole-3-acetate; inosine; isobutyrate; L-cysteate(1-); 3-(methylthio)propionate; NMN(-); L-ornithinium(1+); orotate; phenylacetate; L-phenylalanine zwitterion; keto-phenylpyruvate; hydrogenphosphate; pyridoxaminium(1+); pyridoxal; pyridoxine; pyruvate; riboflavin(1-); sphinganine(1+); sphingosine(1+); succinate(2-); L-tyrosine zwitterion; UMP(2-); uridine; 9H-xanthine; butyrate; hexanoate; (S)-lactate; isocitric acid; (R)-lactate; (9Z)-hexadecenoate; (9Z)-oleate; decanoate; dodecanoate; palmitate; stearate; (9Z,12Z)-linoleate; tetradecanoate; (9Z,12Z,15Z)-alpha-linolenate; cerotate; biotinate; L-methionine zwitterion; S-adenosyl-4-methylthio-2-oxobutanoate; ergosterol; docosaprenyl diphosphate; fecosterol; ergosterol ester; lanosterol ester; siroheme(8-); octan-1-ol; butan-1-ol; folate(2-); D-mannose inositol phosphate 1; pseudouridine; guaiacol; (2E)-3-(methoxycarbonyl)pent-2-enedioate; 4-vinylguaiacol; chitosan; phytosphingosine(1+); imidazol-4-ylacetate; oxaloacetate(2-); sphingomyelin 26; sphingomyelin 24; ceramide D (C24); ceramide D (C26); meso-butane-2,3-diol; salicyl alcohol; 2-methylbutyl acetate; 2-methylbutanal; 2-methylpropanal; 2-oxobutanoate; 3,4-dihydroxybenzoate; 3,4-dimethoxy cinnamic acid; (S)-3-methyl-2-oxopentanoate; 3-methylthiopropanal; 4-ammoniobutanal; 4-aminobutanoate; 4-hydroxybenzoate; (4-hydroxyphenyl)acetaldehyde; 5-amino-4-oxopentanoate; acetoacetate; acetaldehyde; ethyl acetate; acetamide; acetate; gamma-Amino-gamma-cyanobutanoate; 2-oxoglutarate; L-alanine zwitterion; urea-1-carboxylate; allantoin; allantoate; S-adenosyl-L-methionine zwitterion; alpha-aminopropionitrile; D-arabinose; arbutin; betaine aldehyde; (R,R)-butane-2,3-diol; benzyl alcohol; benzoate(1-); cholesterol ester; cholesterol; choline; carbon dioxide; L-carnitine; L-cystathionine dizwitterion; dihydroxyacetone; dTMP(2-); dTTP(4-); ethanol; iron(2+); D-fructose; D-glucosamine(1+); glycolaldehyde; alpha-D-glucose; L-glutamate; glyoxylate; Glycogen; D-glycerate; glycerol; glycine zwitterion; oxidized glutathione; water; D-ribulose; indole-3-acetamide; isoamyl acetate; isoamylol.
Boundary reactions, extracellular, both ways: isobutyl acetate; isobutanol; indol-3-ylacetaldehyde; L-iditol; L-isoleucine zwitterion; 3-(indol-3-yl)pyruvate; myo-inositol; kynurenate; L-leucine zwitterion; maltotriose; D-mannose; methionol; D-mannitol; nitrite; ammonium; dioxygen; 5-oxo-L-prolinate; phenylacetaldehyde; 2-phenylacetamide; cellobiose; ammonioacetaldehyde; tetrahydropteroyltri-L-glutamate(4-); 1,4-benzoquinone; L-proline zwitterion; D-ribitol; D-ribose; salicin; L-serine zwitterion; sulfate; L-sorbopyranose; sucrose; succinicate semialdehyde(1-); H+; thiamine(1+); L-threonine zwitterion; alpha,alpha-trehalose; vanillate; vinylcatechol; D-xylose; D-xylulose; zymosterol; 2-deoxy-D-ribose 5-phosphate; (S)-malate; AMP(2-); GMP(2-); alpha-D-glucosamine 6-phosphate; carbamoyl phosphate(2-); choline phosphate(1-); alpha-D-glucose 1-phosphate(2-); alpha-D-mannose 6-phosphate(2-); diphosphate(3-); hexadecanal; (6S)-5-formyltetrahydrofolate; 14-demethyllanosterol; N-acetyl-L-glutamate(2-); trans-4-coumarate(1-); L-threonylcarbamoyl adenylate; chloride; D-glutamate; 2,4-dinitrophenyl-S-glutathione; L-methionine (R)-S-oxide; 3-hydroxy-3-methylglutarate; benzosemiquinone; dehydro-D-arabinono-1,4-lactone; D-proline; benzyl acetate; D-phenylalanine; 1-methylnicotinamide; Fe(II)-heme o; cyanamide; prenyl-FMNH2; D-tagatofuranose 1,6-bisphosphate; all-trans-retinol; D-arabinose 5-phosphate; 4-nitrophenyl phosphate; superoxide; 5,6-dihydrouracil; 5-methyltetrahydropteroyltri-L-glutamate(4-); 2-oxoglutaramate; 1-chloro-2,4-dinitrobenzene; 2-oxo-3-sulfanylpropanoate; (3S)-3-hydroxy-L-aspartate; 2-(glutathione-S-yl)-hydroquinone; 2-oxoadipate(2-); 4-hydroxybutanoate; (S)-3-hydroxybutyrate; O-phosphonatoethanaminium(1-); dimethylallyl phosphate; 2-oxosuccinamate; aldehydo-D-galactose 6-phosphate; all-trans-nonaprenyl diphosphate; hexadecenal; trans-aconitate(3-); FAD(3-); O-succinyl-L-homoserinate(1-); all-trans-octaprenyl diphosphate(3-); 1D-myo-inositol 1,4-bisphosphate(4-); 1-phosphatidyl-1D-myo-inositol 3,4,5-trisphosphate; 3-(imidazol-5-yl)pyruvate(1-); indole-3-acetonitrile; carbon monoxide; 4-vinylphenol; butanal; octanal; ethylnitronate; ergosteryl 3-beta-D-glucoside; carnosine; ethyl (2S)-lactate; ethyl (2R)-lactate; diethyl succinate; monoethyl succinate; ethyl benzoate; ethyl pyruvate; ethyl 2-methylbutyrate; N-acetyl-D-phenylalanine; anserine; 4-nitrophenol; 3-(4-hydroxyphenyl)pyruvate; UDP(3-); isopentenyl diphosphate; dimethylallyl diphosphate.
Boundary reactions, cytosol, leaves the system: ash 1 g; biomass 1 gDCW; lipid chain; lipid backbone; mannosylinositol phosphorylceramide backbone; inositol-P-ceramide backbone; ceramide A (C26); ceramide backbone.